Glycerolipid metabolism in Microcystis aeruginosa PCC 9809
Subsystem of Microcystis_aeruginosa_PCC_9809_net_KBase_model (jackmeersman/ComputationalBiologyResearch), a genome-scale metabolic model of Microcystis aeruginosa PCC 9809. It holds 3 reactions and 4 genes.
The model file names no subsystems; reactions are grouped by the subsystem or pathway that their identifiers have in BiGG, VMH, KEGG or MetaCyc, so a group may be only a fragment of its pathway.

1. glycerol NAD 2 oxidoreductase, EC 1.1.1.6
   NAD + Glycerol ⇌ NADH + H+ + Glycerone  (cytosol_0)
   Genes: ((kb|g.24956.CDS.4497)) or ((kb|g.24956.CDS.4497))

2. Glycerol:NAD+ oxidoreductase, EC 1.1.1.-, 1.1.1.1, 1.1.1.21
   NAD + Glycerol ⇌ NADH + H+ + D-Glyceraldehyde  (cytosol_0)
   Genes: kb|g.24956.CDS.2879 or kb|g.24956.CDS.2087

3. D-Glyceraldehyde:NAD+ oxidoreductase, EC 1.2.1.3
   H2O + NAD + D-Glyceraldehyde → NADH + 2 H+ + Glycerate  (cytosol_0)
   Genes: kb|g.24956.CDS.2675

Genes: kb|g.24956.CDS.4497, kb|g.24956.CDS.2879, kb|g.24956.CDS.2087, kb|g.24956.CDS.2675